One subsystem of KBase model GCF_000953655.1, a genome-scale metabolic model of Legionella hackeliae: 22 reactions and 18 genes.
The model file names no subsystems; reactions are grouped by the subsystem or pathway that their identifiers have in BiGG, VMH, KEGG or MetaCyc, so a group may be only a fragment of its pathway.

1. (2S,3S)-3-hydroxy-2-methylbutanoyl-CoA:NAD+ oxidoreductase, EC 1.1.1.178, 1.1.1.35
   NAD + 2-methyl-3-hydroxy-butyryl-CoA ⇌ NADH + H+ + 2-Methylacetoacetyl-CoA  (cytosol)
   Genes: LHA_RS08480 and LHA_RS07180

2. acetyl-CoA:propanoyl-CoA 2-C-acetyltransferase, EC 2.3.1.16, 2.3.1.9
   Acetyl-CoA + Propionyl-CoA ⇌ CoA + 2-Methylacetoacetyl-CoA  (cytosol)
   Genes: LHA_RS07175 and LHA_RS04245 and LHA_RS08475 and LHA_RS03670

3. 2-methylpropanoyl-CoA:enzyme N6-(dihydrolipoyl)lysine S-(2-methylpropanoyl)transferase, EC 2.3.1.168
   Dihydrolipoamide + Isobutyryl-CoA ⇌ CoA + S-(2-Methylpropionyl)-dihydrolipoamide  (cytosol)
   Genes: LHA_RS07325

4. rxn07431, EC 1.2.4.4
   Lipoamide + 2-Methyl-1-hydroxypropyl-TPP ⇌ TPP + S-(2-Methylpropionyl)-dihydrolipoamide  (cytosol)
   Genes: LHA_RS07330 and LHA_RS13335 and LHA_RS07335

5. rxn07434, EC 1.2.4.4
   TPP + H+ + 3MOP ⇌ CO2 + 2-Methyl-1-hydroxybutyl-TPP  (cytosol)
   Genes: LHA_RS07330 and LHA_RS13335 and LHA_RS07335

6. rxn07435, EC 1.2.4.4
   Lipoamide + 2-Methyl-1-hydroxybutyl-TPP ⇌ TPP + S-(2-Methylbutanoyl)-dihydrolipoamide-E  (cytosol)
   Genes: LHA_RS07330 and LHA_RS13335 and LHA_RS07335

7. rxn07433, EC 1.2.4.4
   Lipoamide + 3-Methyl-1-hydroxybutyl-TPP ⇌ TPP + S-(3-Methylbutanoyl)-dihydrolipoamide-E  (cytosol)
   Genes: LHA_RS07330 and LHA_RS13335 and LHA_RS07335

8. rxn07430, EC 1.2.4.4
   TPP + H+ + 3-Methyl-2-oxobutanoate → CO2 + 2-Methyl-1-hydroxypropyl-TPP  (cytosol)
   Genes: LHA_RS07330 and LHA_RS13335 and LHA_RS07335

9. rxn07432, EC 1.2.4.4
   TPP + H+ + 4MOP ⇌ CO2 + 3-Methyl-1-hydroxybutyl-TPP  (cytosol)
   Genes: LHA_RS07330 and LHA_RS13335 and LHA_RS07335

10. 3-methylbutanoyl-CoA:enzyme N6-(dihydrolipoyl)lysine S-(3-methylbutanoyl)transferase, EC 2.3.1.168
   Dihydrolipoamide + Isovaleryl-CoA ⇌ CoA + S-(3-Methylbutanoyl)-dihydrolipoamide-E  (cytosol)
   Genes: LHA_RS07325

11. (S)-2-methylbutanoyl-CoA:enzyme N6-(dihydrolipoyl)lysine S-(2-methylbutanoyl)transferase, EC 2.3.1.168
   Dihydrolipoamide + 2-Methylbutyryl-CoA ⇌ CoA + S-(2-Methylbutanoyl)-dihydrolipoamide-E  (cytosol)
   Genes: LHA_RS07325

12. (S)-3-Hydroxy-3-methylglutaryl-CoA hydro-lyase (trans-3-methylglutaconyl-CoA-forming), EC 4.2.1.18
   HMG-CoA ⇌ H2O + 3-Methylglutaconyl-CoA  (cytosol)
   Genes: LHA_RS03655

13. 3-Methylcrotonoyl-CoA:carbon-dioxide ligase (ADP-forming), EC 6.4.1.4
   ATP + H2CO3 + Dimethylacryloyl-CoA ⇌ ADP + Phosphate + H+ + 3-Methylglutaconyl-CoA  (cytosol)
   Genes: LHA_RS03650 or LHA_RS03660

14. L-Isoleucine:2-oxoglutarate aminotransferase, EC 2.6.1.42
   2-Oxoglutarate + L-Isoleucine ⇌ L-Glutamate + 3MOP  (cytosol)
   Genes: LHA_RS07685

15. L-Valine:2-oxoglutarate aminotransferase, EC 2.6.1.42, 2.6.1.6
   2-Oxoglutarate + L-Valine ⇌ L-Glutamate + 3-Methyl-2-oxobutanoate  (cytosol)
   Genes: LHA_RS07685

16. L-Leucine:2-oxoglutarate aminotransferase, EC 2.6.1.42, 2.6.1.6, 2.6.1.67
   2-Oxoglutarate + L-Leucine ⇌ L-Glutamate + 4MOP  (cytosol)
   Genes: LHA_RS07685

17. L-leucine:NAD+ oxidoreductase(deaminating), EC 1.4.1.9
   H2O + NAD + L-Leucine ⇌ NADH + NH3 + H+ + 4MOP  (cytosol)
   Genes: LHA_RS05110

18. L-Valine:NAD+ oxidoreductase(deaminating), EC 1.4.1.-, 1.4.1.23, 1.4.1.9
   H2O + NAD + L-Valine ⇌ NADH + NH3 + H+ + 3-Methyl-2-oxobutanoate  (cytosol)
   Genes: LHA_RS05110

19. (S)-3-Hydroxyisobutyryl-CoA hydro-lyase, EC 4.2.1.17
   H2O + Methacrylyl-CoA ⇌ (S)-3-Hydroxyisobutyryl-CoA  (cytosol)
   Genes: LHA_RS06045 and LHA_RS07180

20. (S)-3-Hydroxyisobutyryl-CoA hydrolase, EC 3.1.2.4
   H2O + (S)-3-Hydroxyisobutyryl-CoA → CoA + H+ + 3-Hydroxyisobutyrate  (cytosol)
   Genes: LHA_RS06050

21. (2S,3S)-3-Hydroxy-2-methylbutanoyl-CoA hydro-liase, EC 4.2.1.17
   2-methyl-3-hydroxy-butyryl-CoA ⇌ H2O + Tiglyl-CoA  (cytosol)
   Genes: (LHA_RS06045 and LHA_RS07180) or LHA_RS08480

22. 3-Methylbutanoyl-CoA:(acceptor) 2,3-oxidoreductase, EC 1.3.8.4, 1.3.99.10, 1.3.99.3
   FADH2 + Dimethylacryloyl-CoA → FAD + H+ + Isovaleryl-CoA  (cytosol)
   Genes: LHA_RS03675

Subsystem: Valine, leucine and isoleucine degradation